Fatty acid metabolism - Pyrococcus horikoshii
KEGG pathway pho01212
Organism: Pyrococcus horikoshii (Prokaryotes > Archaea > Methanobacteriota > Pyrococcus)
Genes are placed on KEGG's reference pathway by orthology. The organism may not use every step.
Class: Pathway map

Reactions:
  Acetoacetyl-[acp] => (3R)-3-Hydroxybutanoyl-[acyl-carrier protein]. (3R)-3-Hydroxybutanoyl-[acyl-carrier protein] + NADP+ <=> Acetoacetyl-[acp] + NADPH + H+ (R04533, EC 1.1.1.100). Catalysed by 3-oxoacyl-[acyl-carrier protein] reductase: PH1901.
  3-Oxohexanoyl-[acp] => (3R)-3-Hydroxyhexanoyl-[acyl-carrier protein]. (3R)-3-Hydroxyhexanoyl-[acyl-carrier protein] + NADP+ <=> 3-Oxohexanoyl-[acp] + NADPH + H+ (R04953, EC 1.1.1.100). Catalysed by 3-oxoacyl-[acyl-carrier protein] reductase: PH1901.
  3-Oxooctanoyl-[acp] => (3R)-3-Hydroxyoctanoyl-[acyl-carrier protein]. (3R)-3-Hydroxyoctanoyl-[acyl-carrier protein] + NADP+ <=> 3-Oxooctanoyl-[acp] + NADPH + H+ (R04536, EC 1.1.1.100). Catalysed by 3-oxoacyl-[acyl-carrier protein] reductase: PH1901.
  3-Oxodecanoyl-[acp] => (3R)-3-Hydroxydecanoyl-[acyl-carrier protein]. (3R)-3-Hydroxydecanoyl-[acyl-carrier protein] + NADP+ <=> 3-Oxodecanoyl-[acp] + NADPH (R04534, EC 1.1.1.100). Catalysed by 3-oxoacyl-[acyl-carrier protein] reductase: PH1901.
  3-Oxododecanoyl-[acp] => (3R)-3-Hydroxydodecanoyl-[acyl-carrier protein]. (3R)-3-Hydroxydodecanoyl-[acyl-carrier protein] + NADP+ <=> 3-Oxododecanoyl-[acp] + NADPH + H+ (R04964, EC 1.1.1.100). Catalysed by 3-oxoacyl-[acyl-carrier protein] reductase: PH1901.
  3-Oxotetradecanoyl-[acp] => (3R)-3-Hydroxytetradecanoyl-[acyl-carrier protein]. (3R)-3-Hydroxytetradecanoyl-[acyl-carrier protein] + NADP+ <=> 3-Oxotetradecanoyl-[acp] + NADPH + H+ (R04566, EC 1.1.1.100). Catalysed by 3-oxoacyl-[acyl-carrier protein] reductase: PH1901.
  3-Oxohexadecanoyl-[acp] => (3R)-3-Hydroxypalmitoyl-[acyl-carrier protein]. (3R)-3-Hydroxypalmitoyl-[acyl-carrier protein] + NADP+ <=> 3-Oxohexadecanoyl-[acp] + NADPH + H+ (R04543, EC 1.1.1.100). Catalysed by 3-oxoacyl-[acyl-carrier protein] reductase: PH1901.
  3-Oxohexanoyl-CoA <=> Butanoyl-CoA + Acetyl-CoA. Acetyl-CoA + Butanoyl-CoA <=> CoA + 3-Oxohexanoyl-CoA (R01177, EC 2.3.1.9). Catalysed by acetyl-CoA C-acetyltransferase: PH0676.
  Acetoacetyl-CoA <=> Acetyl-CoA. 2 Acetyl-CoA <=> CoA + Acetoacetyl-CoA (R00238, EC 2.3.1.9). Catalysed by acetyl-CoA C-acetyltransferase: PH0676.
  3-Oxostearoyl-[acp] => (3R)-3-Hydroxyoctadecanoyl-[acyl-carrier protein]. 3-Oxostearoyl-[acp] + NADPH + H+ <=> (3R)-3-Hydroxyoctadecanoyl-[acyl-carrier protein] + NADP+ (R07763, EC 1.1.1.100). Catalysed by 3-oxoacyl-[acyl-carrier protein] reductase: PH1901.
